One subsystem of SRR9206083.asm1 (Gibbons-Lab/2021_microbiome_course_data), a genome-scale metabolic model of an organism or community that the file does not name: 5 reactions and 3 genes.
The model file names no subsystems; reactions are grouped by the subsystem or pathway that their identifiers have in BiGG, VMH, KEGG or MetaCyc, so a group may be only a fragment of its pathway.

- ATP + Deamino-NAD+ + L-Glutamine + H2O → AMP + L-Glutamate + H+ + NAD+ + Diphosphate in the cytosol. Nicotinate-mononucleotide adenylyltransferase (EC 6.3.5.1), encoded by k141_97_59. Rhea 24384, 24385; KEGG R00257; MetaNetX MNXR97678.
- H2O + NMN → Phosphate + N Ribosylnicotinamide in the cytosol. Nicotinamide ribonucleotide phosphohydrolase (EC 3.1.3.-, 3.1.3.5), encoded by k141_86_25. Rhea 30815, 30816; KEGG R02323; MetaNetX MNXR101970.
- Phosphate + N Ribosylnicotinamide ⇌ H+ + Nicotinamide + Alpha-D-Ribose 1-phosphate in the cytosol. Purine nucleoside phosphorylase (EC 2.4.2.1), encoded by k141_79_10. KEGG R02294; MetaNetX MNXR103048.
- H+ + Nicotinate + Alpha-D-Ribose 1-phosphate → Nicotinate D-ribonucleoside + Phosphate in the cytosol. Nucleotide phosphatase (EC 2.4.2.1), encoded by k141_79_10. KEGG R02295; MetaNetX MNXR102011.
- H2O + Nicotinate D-ribonucleotide → Nicotinate D-ribonucleoside + Phosphate in the cytosol. 5'-nucleotidase (EC 3.1.3.-, 3.1.3.5), encoded by k141_86_25. Rhea 30935, 30936; KEGG R03346; MetaNetX MNXR102027.

Genes: k141_97_59, k141_86_25, k141_79_10

Subsystem: NAD Metabolism